Transport, Mitochondrial in an organism or community that the file does not name
Subsystem of bin19.fa_assembly.RAST.mdl (vicru93/Community-scale-metabolic-modelling-in-AD), a genome-scale metabolic model of an organism or community that the file does not name. It holds 5 reactions and 4 genes.
The model file names no subsystems; reactions are grouped by the subsystem or pathway that their identifiers have in BiGG, VMH, KEGG or MetaCyc, so a group may be only a fragment of its pathway.

reaction | equation | compartment | EC | gene rule | PMID
glycine transport in/out via proton symport | Glycine [extracellular space] + H+ [extracellular space] ⇌ Glycine [cytosol] + H+ [cytosol] | several | 2.A.3.1.- | bin19.fa_assembly.RAST.CDS.2894 and bin19.fa_assembly.RAST.CDS.2894_mRNA | -
SERt2 | L-Serine [extracellular space] + H+ [extracellular space] ⇌ L-Serine [cytosol] + H+ [cytosol] | several | 2.A.42.-.- | bin19.fa_assembly.RAST.CDS.2894 and bin19.fa_assembly.RAST.CDS.2894_mRNA | -
iron (II) transport via diffusion (extracellular to periplasm) | Fe2+ [cytosol] ⇌ Fe2+ [extracellular space] | several | - | bin19.fa_assembly.RAST.CDS.2601 and bin19.fa_assembly.RAST.CDS.2601_mRNA | -
ethanol transport via diffusion (extracellular to periplasm) | Ethanol [cytosol] ⇌ Ethanol [extracellular space] | several | - | - | -
CoA transporter | CoA [extracellular space] → CoA [cytosol] | several | - | - | -

Genes: bin19.fa_assembly.RAST.CDS.2894, bin19.fa_assembly.RAST.CDS.2894_mRNA, bin19.fa_assembly.RAST.CDS.2601, bin19.fa_assembly.RAST.CDS.2601_mRNA